One subsystem of Prokaryote_Universal (emmamglass/reconstructor), a genome-scale metabolic model of an organism or community that the file does not name: 3 reactions.
The model file names no subsystems; reactions are grouped by the subsystem or pathway that their identifiers have in BiGG, VMH, KEGG or MetaCyc, so a group may be only a fragment of its pathway.

1. cis-aconitate transport, external
   cis-Aconitate [extracellular] <-> cis-Aconitate [cytosol]

2. CisAconEquiv
   cis-Aconitate [extracellular] <-> cis-Aconitate [cytosol]

3. CisAconEquiv
   cis-Aconitate [extracellular] <-> cis-Aconitate [cytosol]

Subsystem: itaconate biosynthesis I